One subsystem of AGORA2 Escherichia coli TX1999, a genome-scale metabolic model of Escherichia coli TX1999, version 2.01: 4 reactions and 4 genes.

reaction | equation | compartment | EC | gene rule | PMID
Adenine Phosphoribosyltransferase | Adenine + 5-Phospho-alpha-D-ribose 1-diphosphate → AMP + Diphosphate | cytosol | 2.4.2.7, 2.4.2.8 | BC80_RS21235 | -
Guanine Phosphoribosyltransferase | Guanine + 5-Phospho-alpha-D-ribose 1-diphosphate → GMP + Diphosphate | cytosol | 2.4.2.22, 2.4.2.7, 2.4.2.8 | BC80_RS22895 or BC80_RS22255 | -
Hypoxanthine Phosphoribosyltransferase (Hypoxanthine) | Hypoxanthine + 5-Phospho-alpha-D-ribose 1-diphosphate → IMP + Diphosphate | cytosol | 2.4.2.8 | BC80_RS22895 | -
uracil phosphoribosyltransferase | 5-Phospho-alpha-D-ribose 1-diphosphate + uracil → Diphosphate + UMP | cytosol | 2.4.2.9 | unknown gene and BC80_RS10620 | -

Genes: BC80_RS21235, BC80_RS22895, BC80_RS22255, BC80_RS10620

Subsystem: Nucleotide salvage pathway